One subsystem of . (ModelSEED/MicrobiomeNotebooks), a genome-scale metabolic model of [Bacteroides] pectinophilus ATCC 43243: 11 reactions and 9 genes.
The model file names no subsystems; reactions are grouped by the subsystem or pathway that their identifiers have in BiGG, VMH, KEGG or MetaCyc, so a group may be only a fragment of its pathway.

1. 5-methyltetrahydrofolate:NADP+ oxidoreductase, EC 1.5.1.20
   NADP + 5-Methyltetrahydrofolate ⇌ NADPH + H+ + 5-10-Methylenetetrahydrofolate  (cytosol)
   Genes: IIKDLL_02145 or IIKDLL_05985

2. 5,10-methylenetetrahydrofolate:NADP+ oxidoreductase, EC 1.5.1.5
   NADP + 5-10-Methylenetetrahydrofolate ⇌ NADPH + 5-10-Methenyltetrahydrofolate  (cytosol)
   Genes: IIKDLL_06565

3. 5,10-Methenyltetrahydrofolate 5-hydrolase(decyclizing), EC 3.5.4.9
   H2O + 5-10-Methenyltetrahydrofolate ⇌ H+ + 10-Formyltetrahydrofolate  (cytosol)
   Genes: IIKDLL_06565

4. 5-Formiminotetrahydrofolate ammonia-lyase (cyclizing), EC 4.3.1.4
   NH3 + 5-10-Methenyltetrahydrofolate → 2 H+ + 5-Formiminotetrahydrofolate  (cytosol)
   Genes: IIKDLL_06560

5. rxn03005, EC 2.1.2.2
   2 H+ + Tetrahydrofolate + N-Formyl-GAR ⇌ H2O + 5-10-Methenyltetrahydrofolate + GAR  (cytosol)
   Genes: IIKDLL_05800

6. S-Aminomethyldihydrolipoylprotein:(6S)-tetrahydrofolate aminomethyltransferase (ammonia-forming), EC 2.1.2.10
   H2O + 5-10-Methenyltetrahydrofolate ⇌ H+ + 5-Formyltetrahydrofolate  (cytosol)
   Genes: IIKDLL_06445

7. 5-Formyltetrahydrofolate cyclo-ligase (ADP-forming), EC 6.3.3.2
   ATP + 5-Formyltetrahydrofolate → ADP + Phosphate + 5-10-Methenyltetrahydrofolate  (cytosol)
   Genes: IIKDLL_07060

8. 5-methyltetrahydrofolate:NAD+ oxidoreductase, EC 1.5.1.20
   NAD + 5-Methyltetrahydrofolate ⇌ NADH + H+ + 5-10-Methylenetetrahydrofolate  (cytosol)
   Genes: IIKDLL_02145 or IIKDLL_05985

9. Formate:tetrahydrofolate ligase (ADP-forming), EC 6.3.4.3
   ATP + Formate + Tetrahydrofolate → ADP + Phosphate + 10-Formyltetrahydrofolate  (cytosol)
   Genes: IIKDLL_06640

10. 5,6,7,8-Tetrahydrofolate:NADP+ oxidoreductase, EC 1.5.1.3
   NADP + Tetrahydrofolate ⇌ NADPH + H+ + Dihydrofolate  (cytosol)
   Genes: IIKDLL_05445

11. Dihydrofolate:NADP+ oxidoreductase, EC 1.5.1.3
   NADP + Dihydrofolate ⇌ NADPH + H+ + Folate  (cytosol)
   Genes: IIKDLL_05445

Subsystem: One carbon pool by folate